The Consensus Genome-Scale Metabolic Model of Yeast (laksherthanlife/model-frederick): Glutathione metabolism
Organism: Saccharomyces cerevisiae S288C
22 reactions and 32 genes.

1. hydrogen peroxide reductase (thioredoxin) (r_0552), EC 1.11.1.15
   H+ + hydrogen peroxide + TRX1 -> 2 H2O + TRX1 disulphide  (peroxisome)
   Genes: (TRX2 and AHP1) or (TRX1 and AHP1)
   Evidence: PMID 14640681
   Note: MetaNetX ID curated (PR #220) | model.S(608,437) curated (PR #222)

2. thioredoxin (r_1037), EC 1.11.1.15
   H+ + hydrogen peroxide + TRX1 -> 2 H2O + TRX1 disulphide  (nucleus)
   Genes: (TRX2 and DOT5) or (DOT5 and TRX1)
   Evidence: PMID 12730197
   Note: MetaNetX ID curated (PR #220) | model.S(607,795) curated (PR #222)

3. Glutathione S-transferase omega-like 2 (EC 2.5.1.18) (Extracellular mutant protein 4) (Glutathione-dependent dehydroascorbate reductase) (EC 1.8.5.1) (r_4209)
   2 glutathione + dehydroascorbate <-> glutathione disulfide + ascorbate  (peroxisome)
   Genes: GTO1
   Note: added after new annotation (PR #142) | MetaNetX ID curated (PR #220)

4. Deaminated glutathione amidase (dGSH amidase) (EC 3.5.1.-) (Nitrilase homolog 1) (r_4260)
   H2O + N-(4-oxoglutarate)-L-cysteinylglycine <-> 2-oxoglutarate + L-cysteinylglycine  (cytoplasm)
   Genes: NIT2
   Note: added after new annotation (PR #142)

5. L-cysteinylglycine dipeptidase (r_4214), EC 3.4.13.-
   H2O + L-cysteinylglycine <-> L-cysteine + L-glycine  (cytoplasm)
   Genes: DUG1
   Note: added after new annotation (PR #142)

6. gamma-glutamylcysteine synthetase (r_0460), EC 6.3.2.2
   ATP + L-cysteine + L-glutamate -> ADP + H+ + L-gamma-glutamyl-L-cysteine + phosphate  (cytoplasm)
   Genes: GSH1

7. glutathione synthetase (r_0485), EC 6.3.2.3
   ATP + L-gamma-glutamyl-L-cysteine + L-glycine -> ADP + glutathione + H+ + phosphate  (cytoplasm)
   Genes: GSH2

8. g-glutamyltransferase (r_0457), EC 2.3.2.2, 3.4.19.13
   glutathione + L-alanine -> L-cysteinylglycine + L-gamma-glutamyl-L-alanine  (cytoplasm)
   Genes: ECM38

9. glutathione peridoxase (r_0483), EC 1.11.1.15, 1.11.1.9
   2 glutathione + hydrogen peroxide -> glutathione disulfide + 2 H2O  (cytoplasm)
   Genes: URE2 or GPX2 or GRX1 or GRX2 or HYR1 or GPX1
   Note: rxnDirection curated (PR #227)

10. glutathione oxidoreductase (r_0481), EC 1.8.1.7
   glutathione disulfide + H+ + NADPH -> 2 glutathione + NADP(+)  (cytoplasm)
   Genes: (GRX1 and GLR1) or (GRX3 and GLR1) or (GRX2 and GLR1) or (GRX4 and GLR1)

11. (5-glutamyl)-peptide:amino-acid 5-glutamyltransferase (r_4171), EC 3.4.-.-
   glutathione + H2O -> L-cysteinylglycine + L-glutamate  (cytoplasm)
   Genes: DUG2 and DUG3
   Note: added after new annotation (PR #142)

12. Glutathione-specific gamma-glutamylcyclotransferase (Gamma-GCG) (EC 4.3.2.-) (r_4188)
   glutathione -> L-cysteinylglycine + 5-oxo-L-proline  (cytoplasm)
   Genes: GCG1
   Note: added after new annotation (PR #142)

13. 5-oxo-L-proline amidohydrolase (ATP-hydrolysing) (r_4205), EC 3.5.2.9
   ATP + 2 H2O + 5-oxo-L-proline -> ADP + H+ + L-glutamate + phosphate  (cytoplasm)
   Genes: OXP1
   Note: added after new annotation (PR #142) | MetaNetX ID curated (PR #220)

14. glutathione:dehydroascorbate oxidoreductase (r_4208), EC 2.5.1.18, 1.8.5.1
   2 glutathione + dehydroascorbate <-> glutathione disulfide + ascorbate  (cytoplasm)
   Genes: ECM4
   Note: added after new annotation (PR #142) | MetaNetX ID curated (PR #220)

15. Deaminated glutathione amidase (dGSH amidase) (EC 3.5.1.-) (Nitrilase homolog 1) (r_4261)
   H2O + N-(4-oxoglutarate)-L-cysteinylglycine <-> 2-oxoglutarate + L-cysteinylglycine  (mitochondrion)
   Genes: NIT2
   Note: added after new annotation (PR #142)

16. S-adenosylmethioninamine:cadaverine 3-aminopropyltransferase (r_4752), EC 2.5.1.16
   S-adenosylmethioninamine + cadaverine -> 5'-S-methyl-5'-thioadenosine + H+ + aminopropylcadaverine  (cytoplasm)
   Genes: SPE3 or SPE4
   Note: New rxns from databases curation (PR #304)

17. glutathione oxidoreductase (r_0482), EC 1.8.1.7
   glutathione disulfide + H+ + NADPH -> 2 glutathione + NADP(+)  (mitochondrion)
   Genes: GRX5 and GLR1
   Evidence: PMID 14672937

18. glutathione peroxidase, mitochondria (r_0484)
   2 glutathione + hydrogen peroxide -> glutathione disulfide + 2 H2O  (mitochondrion)
   Genes: GRX5
   Evidence: PMID 12138088
   Note: rxnDirection curated (PR #227)

19. hydrogen peroxide reductase (thioredoxin) (r_0550), EC 1.11.1.15
   H+ + hydrogen peroxide + TRX1 -> 2 H2O + TRX1 disulphide  (cytoplasm)
   Genes: (TSA2 and TRX2) or (TSA2 and TRX1)
   Evidence: PMID 15210711
   Note: MetaNetX ID curated (PR #220) | model.S(601,435) curated (PR #222)

20. thioredoxin reductase (NADPH) (r_1038), EC 1.8.1.9
   NADPH + TRX1 disulphide -> NADP(+) + TRX1  (cytoplasm)
   Genes: (TRR1 and TRX2) or (TRR1 and TRX1) or TRR1
   Note: alternative MetaNetX ID MNXR137353 (PR #220) | model.S(601,796) curated (PR #222)

21. hydrogen peroxide reductase (thioredoxin) (r_0551), EC 1.11.1.15
   H+ + hydrogen peroxide + TRX1 -> 2 H2O + TRX1 disulphide  (mitochondrion)
   Genes: PRX1 and TRX3
   Evidence: PMID 10821871
   Note: MetaNetX ID curated (PR #220) | model.S(606,436) curated (PR #222)

22. thioredoxin reductase (NADPH) (r_1039), EC 1.8.1.7, 1.8.1.9
   NADPH + TRX1 disulphide -> NADP(+) + TRX1  (mitochondrion)
   Genes: (TRX3 and TRR2) or (TRX3 and GLR1)
   Evidence: PMID 15701801
   Note: alternative MetaNetX ID MNXR137353 (PR #220) | model.S(606,797) curated (PR #222)